Model Exported from COBRA Toolbox (WalhoutLab/eFPA): Iron metabolism
Organism: an organism or community that the file does not name
9 reactions and 8 genes.

1. RM02480, EC 4.4.1.17
   Apo cytochrome C + Protoheme ⇌ Ferrocytochrome C  (mitochondrion)
   Genes: cchl-1 and (cyc-2.1 or cyc-2.2)

2. RM07411, EC 2.5.1.-
   H2O [mitochondrion] + Protoheme [mitochondrion] + Farnesyl diphosphate [cytoplasm] → Diphosphate [mitochondrion] + heme O [mitochondrion]
   Genes: cox-10

3. RM07412
   O2 + heme O ⇌ H2O + heme A  (mitochondrion)
   Genes: cox-15

4. DMN0006
   heme A →  (mitochondrion)
   Genes: NA

5. DMN0005
   heme O →  (mitochondrion)
   Genes: NA

6. DMN0007
   Fe2+ →  (cytoplasm)
   Genes: NA

7. DMN0008
   Fe3+ →  (cytoplasm)
   Genes: NA

8. TCE5006
   Protoheme [extracellular] → Protoheme [cytoplasm]
   Genes: hrg-1 or hrg-4

9. RCC0076
   Apohemeprotein + Protoheme ⇌ Hemeprotein  (cytoplasm)
   Genes: NA